Terpenoid backbone biosynthesis in Acinetobacter baumannii OIFC189
Subsystem of AGORA2 Acinetobacter baumannii OIFC189, a genome-scale metabolic model of Acinetobacter baumannii OIFC189, version 2.01. It holds 14 reactions and 8 genes.

- Glyceraldehyde 3-phosphate + H+ + Pyruvate => CO2 + 1-deoxy-D-xylulose 5-phosphate in the cytosol. 1-deoxy-D-xylulose 5-phosphate synthase (EC 4.1.3.37), encoded by 903894.3.2357.peg.
- 1-deoxy-D-xylulose 5-phosphate + H+ + NADPH <=> 2-C-methyl-D-erythritol 4-phosphate + NADP+ in the cytosol. 1-deoxy-D-xylulose reductoisomerase, reversible (EC 1.1.1.267), encoded by ACIN5189_RS10275.
- 2-C-methyl-D-erythritol 4-phosphate + CTP + H+ => 4-(cytidine 5-diphospho)-2-C-methyl-D-erythritol + Diphosphate in the cytosol. 2-C-methyl-D-erythritol 4-phosphate cytidylyltransferase (EC 2.7.7.60), encoded by ACIN5189_RS09850.
- 4-(cytidine 5-diphospho)-2-C-methyl-D-erythritol + ATP => 2-phospho-4-(cytidine 5-diphospho)-2-C-methyl-D-erythritol + ADP + H+ in the cytosol. 4-(cytidine 5-diphospho)-2-C-methyl-D-erythritol kinase (EC 2.7.1.148), encoded by ACIN5189_RS0104695.
- 2-phospho-4-(cytidine 5-diphospho)-2-C-methyl-D-erythritol => 2-C-methyl-D-erythritol 2,4-cyclodiphosphate + CMP in the cytosol. 2-C-methyl-D-erythritol 2,4-cyclodiphosphate synthase (EC 4.6.1.12), encoded by ACIN5189_RS10330.
- 2-C-methyl-D-erythritol 2,4-cyclodiphosphate + NADH => 1-hydroxy-2-methyl-2-(E)-butenyl 4-diphosphate + H2O + NAD+ in the cytosol. 2C-methyl-D-erythritol 2,4 cyclodiphosphate dehydratase (EC 1.17.7.1), encoded by ACIN5189_RS20635.
- 1-hydroxy-2-methyl-2-(E)-butenyl 4-diphosphate + H+ + NADH => Dimethylallyl diphosphate + H2O + NAD+ in the cytosol. 1-hydroxy-2-methyl-2-(E)-butenyl 4-diphosphate reductase (dmpp) (EC 1.17.1.2), encoded by ACIN5189_RS16485.
- 1-hydroxy-2-methyl-2-(E)-butenyl 4-diphosphate + H+ + NADPH <=> Dimethylallyl diphosphate + H2O + NADP+ in the cytosol. 4-hydroxy-3-methylbut-2-enyl diphosphate reductase (NADP), reversible (EC 1.17.1.2), encoded by ACIN5189_RS16485.
- 1-hydroxy-2-methyl-2-(E)-butenyl 4-diphosphate + H+ + NADH => H2O + Isopentenyl diphosphate + NAD+ in the cytosol. 1-hydroxy-2-methyl-2-(E)-butenyl 4-diphosphate reductase (ipdp) (EC 1.17.1.2), encoded by ACIN5189_RS16485.
- all-trans-Heptaprenyl diphosphate + Isopentenyl diphosphate => all-trans-Octaprenyl diphosphate + Diphosphate in the cytosol. all-trans-Heptaprenyltransferase (EC 2.5.1.90), no gene assigned.
- all-trans-Hexaprenyl diphosphate + Isopentenyl diphosphate => all-trans-Heptaprenyl diphosphate + Diphosphate in the cytosol. trans-hexaprenyltranstransferase (EC 2.5.1.30), no gene assigned.
- Farnesyl diphosphate + 3 Isopentenyl diphosphate => all-trans-Hexaprenyl diphosphate + 3 Diphosphate in the cytosol. Hexaprenyl-pyrophosphate-synthase (EC 2.5.1.83), no gene assigned.
- 1-hydroxy-2-methyl-2-(E)-butenyl 4-diphosphate + H+ + NADPH => H2O + Isopentenyl diphosphate + NADP+ in the cytosol. isopentenyl-diphosphateNAD(P)+ oxidoreductase (EC 1.17.1.2), encoded by ACIN5189_RS16485.
- 4-hydroxybenzoate + all-trans-Nonaprenyl diphosphate; solanesyl diphosphate <=> Nonaprenyl-4-hydroxybenzoate + Diphosphate in the cytosol. solanesyl-diphosphate:4-hydroxybenzoate nonaprenyltransferase, encoded by ACIN5189_RS14015.

Genes: ACIN5189_RS0104695, ACIN5189_RS16485, ACIN5189_RS10275, 903894.3.2357.peg, ACIN5189_RS20635, ACIN5189_RS10330, ACIN5189_RS09850, ACIN5189_RS14015